AGORA2 Shigella flexneri K 304: Methionine and cysteine metabolism
Organism: Shigella flexneri K 304
20 reactions and 20 genes.

reaction | equation | compartment | EC | gene rule | PMID
5MTHCYST: Methyltransferase | 5 Methyltetrahydropteroyltri L glutamate + S-Adenosyl-L-homocysteine + H+ ⇌ S-Adenosyl-L-methionine + Tetrahydropteroyltri L glutamate | cytosol | 2.1.1.- | SFK304_RS22240 | -
AHCYSNS_r: S-adenosylhomocysteine nucleosidase reversible | S-Adenosyl-L-homocysteine + H2O ⇌ Adenine + S-Ribosyl-L-homocysteine | cytosol | 3.2.2.9 | SFK304_RS01340 and SFK304_RS01340 | -
RHCCE: S-ribosylhomocysteine cleavage enzyme | S-Ribosyl-L-homocysteine → 4,5-dihydroxy-2,3-pentanedione + L-homocysteine | cytosol | 4.4.1.21 | SFK304_RS16735 | -
CYSTS: Cystathionine Beta-Synthase | L-homocysteine + L-serine → L-cystathionine + H2O | cytosol | 4.2.1.22 | 766149.3.3165_5.peg or 766149.3.3175_7.peg | -
CYSTL: cystathionine b-lyase | L-cystathionine + H2O → L-homocysteine + Ammonium + Pyruvate | cytosol | 4.4.1.8 | SFK304_RS18540 | -
METS: Methionine Synthase | 5-Methyltetrahydrofolate + L-homocysteine → H+ + L-methionine + 5,6,7,8-Tetrahydrofolate | cytosol | 2.1.1.13 | 766149.3.4246.peg | -
METAT: Methionine Adenosyltransferase | ATP + H2O + L-methionine → S-Adenosyl-L-methionine + phosphate + Diphosphate | cytosol | 2.5.1.6 | SFK304_RS18045 | -
METSOXR1r: L-methionine-S-oxide reductase, reversible | L-Methionine Sulfoxide + Reduced thioredoxin ⇌ H2O + L-methionine + Oxidized thioredoxin | cytosol | 1.8.4.13, 1.8.4.14 | SFK304_RS25720 | -
CYSS3r: cysteine synthase (Thiosulfate) | O-Acetyl-L-serine + Reduced thioredoxin + thiosulfate(2-) ⇌ Acetate + L-cysteine + H+ + Sulfite + Oxidized thioredoxin | cytosol | 2.5.1.47 | SFK304_RS15480 | -
CYSDS: Cysteine Desulfhydrase | L-cysteine + H2O → Hydrogen sulfide + Ammonium + Pyruvate | cytosol | 4.4.1.1 | SFK304_RS18540 | -
CYSS: cysteine synthase | O-Acetyl-L-serine + Hydrogen sulfide → Acetate + L-cysteine + H+ | cytosol | 2.5.1.47 | 766149.3.3165_5.peg or 766149.3.3175_7.peg | -
METB1: O-Acetyl-L-homoserine succinate-lyase (adding cysteine) | O-Acetyl-L-homoserine + L-cysteine → Acetate + L-cystathionine + H+ | cytosol | 2.5.1.48 | 766149.3.4312.peg | -
SHSL1r: O-succinylhomoserine lyase reversible | L-cysteine + O-Succinyl-L-homoserine ⇌ L-cystathionine + H+ + Succinate | cytosol | 4.2.99.9 | SFK304_RS21235 | -
SHSL4r: O-succinylhomoserine lyase (elimination), reversible | H2O + O-Succinyl-L-homoserine ⇌ 2-Oxobutanoate + H+ + Ammonium + Succinate | cytosol | 4.2.99.9 | SFK304_RS21235 | -
MTHPTGHM: 5 methyltetrahydropteroyltriglutamate homocysteine S methyltransferase | 5 Methyltetrahydropteroyltri L glutamate + L-homocysteine → L-methionine + Tetrahydropteroyltri L glutamate | cytosol | 2.1.1.14 | 766149.3.4496_18.peg | -
HSST: homoserine O-succinyltransferase | L-homoserine + Succinyl-CoA → CoA + O-Succinyl-L-homoserine | cytosol | 2.3.1.46 | 766149.3.4256.peg | -
RE3009C | Phosphoadenosine phosphosulfate + Reduced thioredoxin → 2 H+ + adenosine 3,5-bismonophosphate(4-) + Sulfite + Oxidized thioredoxin | cytosol | - | unknown gene and SFK304_RS17170 | -
SERATi: Serine acetyltransferase (EC 2.3.1.30) | Acetyl-CoA + L-serine → O-Acetyl-L-serine + CoA | cytosol | 2.3.1.30 | 766149.3.4717_1.peg | -
UNK3: 2-keto-4-methylthiobutyrate transamination | 2-keto-4-methylthiobutyrate + L-glutamate → 2-Oxoglutarate + L-methionine | cytosol | 2.6.1.5, 2.6.1.57 | SFK304_RS03270 | -
r0060: L-Serine Ammonia-Lyase Ec:4.3.1.17 | L-serine → Ammonium + Pyruvate | cytosol | 4.3.1.17 | (SFK304_RS17355 or SFK304_RS19075 or SFK304_RS09655) and (SFK304_RS09655 or SFK304_RS19075 or SFK304_RS17355) | -

Genes: SFK304_RS22240, SFK304_RS01340, SFK304_RS18540, 766149.3.3165_5.peg, 766149.3.3175_7.peg, SFK304_RS15480, 766149.3.4256.peg, SFK304_RS18045, 766149.3.4312.peg, 766149.3.4246.peg, SFK304_RS25720, 766149.3.4496_18.peg, SFK304_RS17170, SFK304_RS16735, 766149.3.4717_1.peg, SFK304_RS21235, SFK304_RS03270, SFK304_RS17355, SFK304_RS19075, SFK304_RS09655